SRR9274755.asm1 (Gibbons-Lab/2021_microbiome_course_data): Nucleotide Salvage Pathway
Organism: an organism or community that the file does not name
116 reactions and 64 genes.
The model file names no subsystems; reactions are grouped by the subsystem or pathway that their identifiers have in BiGG, VMH, KEGG or MetaCyc, so a group may be only a fragment of its pathway.

1. 3'-nucleotidase (CMP) (periplasm) (3NTD4pp), EC 3.1.3.6
   3 CMP + H2O -> Cytidine + Phosphate  (periplasm)
   Genes: k141_29_66
   Rhea 27894, 27895; KEGG R02370; MetaNetX MNXR94934

2. 3'-nucleotidase (AMP) (periplasm) (3NTD7pp), EC 3.1.3.6
   3 AMP + H2O -> Adenosine + Phosphate  (periplasm)
   Genes: k141_29_66
   Rhea 27898, 27899; KEGG R01562; MetaNetX MNXR94935

3. Adenylate kinase (ADK1), EC 2.7.4.3
   AMP + ATP <-> 2 ADP  (cytosol)
   Genes: k141_101_72
   Rhea 12973, 12974; KEGG R00127; MetaNetX MNXR95450

4. Adentylate kinase (GTP) (ADK3), EC 2.7.4.10, 2.7.4.4
   AMP + GTP <-> ADP + GDP  (cytosol)
   Genes: k141_101_72
   Rhea 29863, 29864; MetaNetX MNXR95452

5. Adenylate cyclase (ADNCYC), EC 4.6.1.1
   ATP -> CAMP + Diphosphate  (cytosol)
   Rhea 15389, 15390; KEGG R00089; MetaNetX MNXR95444

6. 3',5'-cyclic-nucleotide phosphodiesterase (PDE1), EC 3.1.4.17, 3.1.4.53
   CAMP + H2O -> AMP + H+  (cytosol)
   Genes: k141_91_39
   Rhea 25277, 25278; KEGG R00191; MetaNetX MNXR95886

7. ADPribose diphosphatase (ADPRDP), EC 3.6.1.13
   ADPribose + H2O -> AMP + 2 H+ + Alpha-D-Ribose 5-phosphate  (cytosol)
   Genes: k141_30_46 or k141_38_137
   MetaNetX MNXR95480

8. AMP nucleosidase (AMPN), EC 3.2.2.4
   AMP + H2O -> Adenine + Alpha-D-Ribose 5-phosphate  (cytosol)
   Genes: k141_81_61
   MetaNetX MNXR95827

9. Adenine deaminase (ADD), EC 3.5.4.2
   Adenine + H2O + H+ -> Hypoxanthine + Ammonium  (cytosol)
   Genes: k141_88_43
   Rhea 23688, 23689; KEGG R01244; MetaNetX MNXR95443

10. Hypoxanthine phosphoribosyltransferase (Hypoxanthine) (HXPRT), EC 2.4.2.8
   Hypoxanthine + 5-Phospho-alpha-D-ribose 1-diphosphate -> IMP + Diphosphate  (cytosol)
   Genes: k141_101_71
   Rhea 17973, 17974; KEGG R01132; MetaNetX MNXR100752

11. 5'-nucleotidase (IMP) (NTD11), EC 3.1.3.5, 3.1.3.99
   H2O + IMP -> Inosine + Phosphate  (cytosol)
   Genes: k141_29_66
   Rhea 27718, 27719; KEGG R01126; MetaNetX MNXR102030

12. Purine-nucleoside phosphorylase (Inosine) (PUNP5), EC 2.4.2.1, 2.4.2.15
   Inosine + Phosphate <-> Hypoxanthine + Alpha-D-Ribose 1-phosphate  (cytosol)
   Genes: k141_96_14 or k141_9_33
   Rhea 27646, 27647; KEGG R01863; MetaNetX MNXR103347

13. Purine-nucleoside phosphorylase (Deoxyinosine) (PUNP6), EC 2.4.2.1, 2.4.2.4
   Deoxyinosine + Phosphate <-> 2-Deoxy-D-ribose 1-phosphate + Hypoxanthine  (cytosol)
   Genes: k141_96_14 or k141_9_33
   Rhea 27750, 27751; KEGG R02748; MetaNetX MNXR103348

14. Deoxyuridine phosphorylase (DURIPP), EC 2.4.2.1, 2.4.2.2, 2.4.2.3, 2.4.2.4
   Deoxyuridine + Phosphate <-> 2-Deoxy-D-ribose 1-phosphate + Uracil  (cytosol)
   Genes: k141_96_14 or k141_9_33
   Rhea 22824, 22825; KEGG R02484; MetaNetX MNXR97818

15. Purine-nucleoside phosphorylase (Deoxyadenosine) (PUNP2), EC 2.4.2.1
   Deoxyadenosine + Phosphate <-> 2-Deoxy-D-ribose 1-phosphate + Adenine  (cytosol)
   Genes: k141_96_14 or k141_9_33
   Rhea 27742, 27743; KEGG R02557; MetaNetX MNXR103344

16. Purine-nucleoside phosphorylase (Deoxyguanosine) (PUNP4), EC 2.4.2.1, 2.4.2.4
   Deoxyguanosine + Phosphate <-> 2-Deoxy-D-ribose 1-phosphate + Guanine  (cytosol)
   Genes: k141_96_14 or k141_9_33
   Rhea 27738, 27739; KEGG R01969; MetaNetX MNXR103346

17. Thymidine phosphorylase (TMDPP), EC 2.4.2.2, 2.4.2.4
   Phosphate + Thymidine <-> 2-Deoxy-D-ribose 1-phosphate + Thymine  (cytosol)
   Genes: k141_9_33
   Rhea 16037, 16038; KEGG R01570; MetaNetX MNXR104887

18. Guanine deaminase (GUAD), EC 3.5.4.3
   Guanine + H2O + H+ -> Ammonium + Xanthine  (cytosol)
   Genes: k141_29_77
   Rhea 14665, 14666; KEGG R01676; MetaNetX MNXR100464

19. Purine-nucleoside phosphorylase (Xanthosine) (PUNP7), EC 2.4.2.-, 2.4.2.1
   Phosphate + Xanthosine <-> Alpha-D-Ribose 1-phosphate + Xanthine  (cytosol)
   Genes: k141_96_14 or k141_9_33
   Rhea 27638, 27639; KEGG R02297; MetaNetX MNXR103349

20. Purine-nucleoside phosphorylase (Adenosine) (PUNP1), EC 2.4.2.1
   Adenosine + Phosphate <-> Adenine + Alpha-D-Ribose 1-phosphate  (cytosol)
   Genes: k141_96_14 or k141_9_33
   Rhea 27642, 27643; KEGG R01561; MetaNetX MNXR103343

21. Adenine phosphoribosyltransferase (ADPT), EC 2.4.2.7, 2.4.2.8
   Adenine + 5-Phospho-alpha-D-ribose 1-diphosphate -> AMP + Diphosphate  (cytosol)
   Genes: k141_101_71 or k141_17_33 or k141_45_33
   Rhea 16609, 16610; KEGG R00190; MetaNetX MNXR95482

22. Purine-nucleoside phosphorylase (Guanosine) (PUNP3), EC 2.4.2.1, 2.4.2.15
   Guanosine + Phosphate <-> Guanine + Alpha-D-Ribose 1-phosphate  (cytosol)
   Genes: k141_96_14 or k141_9_33
   Rhea 13233, 13234; KEGG R02147; MetaNetX MNXR103345

23. Guanine phosphoribosyltransferase (GUAPRT), EC 2.4.2.22, 2.4.2.7, 2.4.2.8
   Guanine + 5-Phospho-alpha-D-ribose 1-diphosphate -> GMP + Diphosphate  (cytosol)
   Genes: k141_101_71 or k141_17_33 or k141_45_33
   Rhea 25424, 25425; KEGG R01229; MetaNetX MNXR100409

24. Guanylate kinase (GMP:ATP) (GK1), EC 2.7.4.8
   ATP + GMP <-> ADP + GDP  (cytosol)
   Genes: k141_101_33
   Rhea 20780, 20781; KEGG R00332; MetaNetX MNXR100144

25. 5'-nucleotidase (GMP) (NTD9), EC 3.1.3.5
   GMP + H2O -> Guanosine + Phosphate  (cytosol)
   Genes: k141_29_66 or k141_38_27
   Rhea 27714, 27715; KEGG R01227; MetaNetX MNXR100381

26. Xanthine phosphoribosyltransferase (XPPT), EC 2.4.2.22, 2.4.2.8
   5-Phospho-alpha-D-ribose 1-diphosphate + Xanthine -> Diphosphate + Xanthosine 5'-phosphate  (cytosol)
   Genes: k141_101_71 or k141_92_59
   Rhea 10800, 10801; KEGG R02142; MetaNetX MNXR105243

27. 5'-nucleotidase (XMP) (NTD10), EC 3.1.3.5
   H2O + Xanthosine 5'-phosphate -> Phosphate + Xanthosine  (cytosol)
   Genes: k141_29_66 or k141_38_27
   Rhea 28530, 28531; KEGG R02719; MetaNetX MNXR102029

28. Dihydrouracil dehydrogenase (NAD) (DURADx), EC 1.3.1.1
   5,6-dihydrouracil + NAD+ <-> H+ + NADH + Uracil  (cytosol)
   Genes: k141_96_24
   Rhea 20189, 20190; KEGG R00977; MetaNetX MNXR97816

29. Uracil phosphoribosyltransferase (UPPRT), EC 2.4.2.9
   5-Phospho-alpha-D-ribose 1-diphosphate + Uracil -> Diphosphate + UMP  (cytosol)
   Genes: k141_65_9
   Rhea 13017, 13018; KEGG R00966; MetaNetX MNXR105142

30. 5'-nucleotidase (UMP) (NTD2), EC 3.1.3.5
   H2O + UMP -> Phosphate + Uridine  (cytosol)
   Genes: k141_29_66 or k141_38_27
   Rhea 29359, 29360; KEGG R00963; MetaNetX MNXR102032

31. Uridine kinase  ATPUridine (URIK1), EC 2.7.1.213, 2.7.1.48
   ATP + Uridine -> ADP + H+ + UMP  (cytosol)
   Genes: k141_111_70 or k141_62_17
   Rhea 16825, 16826; KEGG R00964; MetaNetX MNXR105162

32. UMP kinase (UMPK), EC 2.7.4.14, 2.7.4.22, 2.7.4.4
   ATP + UMP <-> ADP + UDP  (cytosol)
   Genes: k141_119_69 or k141_29_85 or k141_38_133 or (k141_119_69 and k141_29_85)
   Rhea 24400, 24401; KEGG R00158; MetaNetX MNXR105118

33. Uridine kinase (GTP:Uridine) (URIK2), EC 2.7.1.48
   GTP + Uridine -> GDP + H+ + UMP  (cytosol)
   Genes: k141_111_70 or k141_62_17
   Rhea 27650, 27651; KEGG R00968; MetaNetX MNXR105163

34. Ap4A synthetase (AP4AS), EC 2.7.7
   2 ATP + H+ -> P1,P4-Bis(5'-adenosyl) tetraphosphate + Diphosphate  (cytosol)
   Genes: k141_120_63 or k141_27_13
   Rhea 34935, 34936; MetaNetX MNXR95858

35. Ap4A hydrolase (AP4AH), EC 3.6.1.41
   P1,P4-Bis(5'-adenosyl) tetraphosphate + H2O -> 2 ADP + 2 H+  (cytosol)
   Rhea 24252, 24253; KEGG R00125; MetaNetX MNXR95856

36. ATP amine hydrolysis (spontaneous) (ATPHs), EC 3.5.4.17, 3.5.4.18
   ATP + H2O + H+ -> ITP + Ammonium  (cytosol)
   Genes: none (spontaneous)
   Rhea 13037, 13038; KEGG R00088; MetaNetX MNXR96130

37. Adentylate kinase (ITP) (ADK4)
   AMP + ITP <-> ADP + IDP  (cytosol)
   Genes: k141_101_72
   Rhea 29867, 29868; MetaNetX MNXR95453

38. Nucleoside-triphosphatase (ITP) (NTP10), EC 3.6.1.5
   H2O + ITP -> H+ + IDP + Phosphate  (cytosol)
   Genes: k141_119_61
   Rhea 28330, 28331; KEGG R00719; MetaNetX MNXR100892

39. Nucleoside triphosphate pyrophosphorylase (itp) (NTPP9), EC 3.6.1.-, 3.6.1.8, 3.6.1.9
   H2O + ITP -> H+ + IMP + Diphosphate  (cytosol)
   Genes: k141_65_179 or k141_92_103
   Rhea 29399, 29400; KEGG R00720; MetaNetX MNXR102056

40. Cytosine deaminase (CSND), EC 3.5.4.1
   Cytosine + H2O + H+ -> Ammonium + Uracil  (cytosol)
   Genes: k141_119_77
   Rhea 20605, 20606; KEGG R00974; MetaNetX MNXR96927

41. Cytidylate kinase (CMP) (CYTK1), EC 2.7.4.14, 2.7.4.25
   ATP + CMP <-> ADP + CDP  (cytosol)
   Genes: k141_29_85 or k141_38_133
   Rhea 11600, 11601; KEGG R00512; MetaNetX MNXR97047

42. Nucleoside-diphosphate kinase (ATP:CDP) (NDPK3), EC 2.7.4.6
   ATP + CDP <-> ADP + CTP  (cytosol)
   Genes: k141_101_72 or k141_109_58
   Rhea 25237, 25238; KEGG R00570; MetaNetX MNXR101936

43. Nucleoside-triphosphatase (CTP) (NTP5), EC 3.6.1.15, 3.6.1.5
   CTP + H2O -> CDP + H+ + Phosphate  (cytosol)
   Genes: k141_119_61
   Rhea 29387, 29388; KEGG R00569; MetaNetX MNXR102045

44. Pyruvate kinase(4) (PYK4), EC 2.7.1.40
   CDP + H+ + Phosphoenolpyruvate -> CTP + Pyruvate  (cytosol)
   Genes: k141_17_48
   KEGG R00572; MetaNetX MNXR103373

45. Nucleoside triphosphate pyrophosphorylase (ctp) (NTPP4), EC 3.6.1.65, 3.6.1.8, 3.6.1.9
   CTP + H2O -> CMP + H+ + Diphosphate  (cytosol)
   Genes: k141_92_103
   Rhea 27762, 27763; KEGG R00515; MetaNetX MNXR102053

46. Ribonucleoside triphosphate reductase  CTP (RNTR3), EC 1.17.4.2
   CTP + Reduced thioredoxin -> DCTP + H2O + Oxidized thioredoxin  (cytosol)
   Genes: k141_101_43 or k141_119_82
   KEGG R02022; MetaNetX MNXR104076

47. DCTP deaminase (DCTPD), EC 3.5.4.13
   DCTP + H2O + H+ -> DUTP + Ammonium  (cytosol)
   Genes: k141_68_15
   Rhea 22680, 22681; KEGG R02325; MetaNetX MNXR97201

48. DUTP diphosphatase (DUTPDP), EC 3.6.1.-, 3.6.1.23, 3.6.1.9
   DUTP + H2O -> DUMP + H+ + Diphosphate  (cytosol)
   Genes: k141_62_31 or k141_92_103
   Rhea 10248, 10249; KEGG R02100; MetaNetX MNXR97822

49. 5'-nucleotidase (dUMP) (NTD1), EC 3.1.3.5, 3.1.3.89
   DUMP + H2O -> Deoxyuridine + Phosphate  (cytosol)
   Genes: k141_29_66 or k141_38_27
   Rhea 29355, 29356; KEGG R02102; MetaNetX MNXR102028

50. Deoxyuridine kinase (ATP:Deoxyuridine) (DURIK1), EC 2.7.1.145, 2.7.1.21
   ATP + Deoxyuridine -> ADP + DUMP + H+  (cytosol)
   Genes: k141_119_39
   Rhea 28206, 28207; KEGG R02099; MetaNetX MNXR97817

51. Thymidylate synthase (TMDS), EC 2.1.1.45
   DUMP + 5,10-Methylenetetrahydrofolate -> 7,8-Dihydrofolate + DTMP  (cytosol)
   Genes: k141_29_98
   Rhea 12104, 12105; KEGG R02101; MetaNetX MNXR104889

52. DTMP kinase (DTMPK), EC 2.7.4.12, 2.7.4.13, 2.7.4.9
   ATP + DTMP <-> ADP + DTDP  (cytosol)
   Rhea 13517, 13518; KEGG R02094; MetaNetX MNXR97804

53. Nucleoside-diphosphate kinase (ATP:dTDP) (NDPK4), EC 2.7.4.6
   ATP + DTDP <-> ADP + DTTP  (cytosol)
   Genes: k141_101_72 or k141_109_58
   Rhea 27682, 27683; KEGG R02093; MetaNetX MNXR101937

54. Nucleoside triphosphate pyrophosphorylase (dttp) (NTPP7), EC 3.6.1.19, 3.6.1.9
   DTTP + H2O -> DTMP + H+ + Diphosphate  (cytosol)
   Genes: k141_92_103 or k141_92_25
   Rhea 28534, 28535; KEGG R11323; MetaNetX MNXR97809

55. 5'-nucleotidase (dTMP) (NTD5), EC 3.1.3.35, 3.1.3.5, 3.1.3.89
   DTMP + H2O -> Phosphate + Thymidine  (cytosol)
   Genes: k141_29_66 or k141_38_27
   Rhea 11080, 11081; KEGG R01569; MetaNetX MNXR102035

56. Thymidine kinase (ATP:thymidine) (TMDK1), EC 2.7.1.145, 2.7.1.21
   ATP + Thymidine -> ADP + DTMP + H+  (cytosol)
   Genes: k141_119_39
   Rhea 19129, 19130; KEGG R01567; MetaNetX MNXR104885

57. Uridylate kinase (dUMP) (URIDK2r), EC 2.7.4.13, 2.7.4.4, 2.7.4.9
   ATP + DUMP <-> ADP + DUDP  (cytosol)
   Genes: k141_119_69 or k141_29_85 or k141_68_43
   Rhea 30655, 30656; KEGG R02098; MetaNetX MNXR105160

58. Nucleoside-diphosphate kinase (ATP:dUDP) (NDPK6), EC 2.7.4.6
   ATP + DUDP <-> ADP + DUTP  (cytosol)
   Genes: k141_101_72 or k141_109_58
   Rhea 28582, 28583; KEGG R02331; MetaNetX MNXR101938

59. Nucleoside-diphosphate kinase (ATP:dCDP) (NDPK7), EC 2.7.4.6
   ATP + DCDP <-> ADP + DCTP  (cytosol)
   Genes: k141_101_72 or k141_109_58
   Rhea 27678, 27679; KEGG R02326; MetaNetX MNXR101939

60. Nucleoside triphosphate pyrophosphorylase (dctp) (NTPP3), EC 3.6.1.12, 3.6.1.65, 3.6.1.9
   DCTP + H2O -> DCMP + H+ + Diphosphate  (cytosol)
   Genes: k141_92_103
   Rhea 22636, 22637; KEGG R01668; MetaNetX MNXR97203

61. Cytidylate kinase (dCMP) (CYTK2), EC 2.7.4.13, 2.7.4.14, 2.7.4.25
   ATP + DCMP <-> ADP + DCDP  (cytosol)
   Genes: k141_29_85
   Rhea 25094, 25095; KEGG R01665; MetaNetX MNXR97053

62. 5'-nucleotidase (dCMP) (NTD3), EC 3.1.3.5, 3.1.3.89
   DCMP + H2O -> Deoxycytidine + Phosphate  (cytosol)
   Genes: k141_29_66 or k141_38_27
   Rhea 29363, 29364; KEGG R01664; MetaNetX MNXR102033

63. Deoxycytidine deaminase (DCYTD), EC 3.5.4.5
   Deoxycytidine + H2O + H+ -> Deoxyuridine + Ammonium  (cytosol)
   Genes: k141_68_15
   Rhea 13433, 13434; KEGG R02485; MetaNetX MNXR97207

64. Ribonucleoside-triphosphate reductase (CTP) (flavodoxin) (RNTR3c)
   CTP + Flavodoxin (reduced) - obsolete -> DCTP + Flavodoxin (oxidized) - obsolete + H2O  (cytosol)
   Genes: k141_101_43 or (k141_101_43 and k141_102_11)
   MetaNetX MNXR104077

65. Ribonucleoside-diphosphate reductase (CDP) (RNDR3), EC 1.17.4.1
   CDP + Reduced thioredoxin -> DCDP + H2O + Oxidized thioredoxin  (cytosol)
   Genes: k141_111_59 or k141_119_82 or k141_40_153 or k141_58_6 or k141_94_52 or (k141_111_59 and k141_58_6) or (k141_119_82 and k141_58_6) or (k141_40_153 and k141_58_6) or (k141_58_6 and k141_58_7)
   KEGG R02024; MetaNetX MNXR104064

66. Ribonucleoside-diphosphate reductase (CDP) (glutaredoxin) (RNDR3b)
   CDP + Glutaredoxin (reduced) -> DCDP + Glutaredoxin (oxidized) + H2O  (cytosol)
   Genes: k141_58_6
   MetaNetX MNXR104065

67. Diguanylate cyclase (DGUNC)
   2 GTP -> Cyclic diguanosine monophosphate + 2 Diphosphate  (cytosol)
   Genes: k141_101_55 or k141_56_29 or k141_65_5 or k141_79_84
   MetaNetX MNXR97353

68. GTP diphosphohydrolase (GTPH1), EC 3.6.1.5
   GTP + 2 H2O -> GMP + 2 H+ + 2 Phosphate  (cytosol)
   Genes: k141_29_61
   MetaNetX MNXR100458

69. GTP amine hydrolysis (spontaneous) (GTPHs)
   GTP + H2O + H+ -> Ammonium + XTP  (cytosol)
   Genes: none (spontaneous)
   MetaNetX MNXR100459

70. Nucleoside triphosphate pyrophosphorylase (xtp) (NTPP11), EC 3.6.1.-, 3.6.1.66
   H2O + XTP -> H+ + Diphosphate + Xanthosine 5'-phosphate  (cytosol)
   Genes: k141_65_179 or k141_92_103
   Rhea 28610, 28611; KEGG R02720; MetaNetX MNXR102051

71. Guanylate cyclase (GUACYC), EC 4.6.1.1, 4.6.1.2
   GTP -> 3',5'-Cyclic GMP + Diphosphate  (cytosol)
   Genes: k141_83_18 or k141_84_1
   Rhea 13665, 13666; KEGG R00434; MetaNetX MNXR100463

72. 3',5'-cyclic-nucleotide phosphodiesterase (PDE4), EC 3.1.4.17, 3.1.4.35
   3',5'-Cyclic GMP + H2O -> GMP + H+  (cytosol)
   Genes: k141_91_39
   Rhea 16957, 16958; KEGG R01234; MetaNetX MNXR100078

73. Linear diguanylate phosphodiesterase (LDGUNPD)
   5-Phosphoguanylyl(3->5)guanosine + H2O -> 2 GMP + H+  (cytosol)
   MetaNetX MNXR101036

74. Nucleoside-diphosphate kinase (ATP:GDP) (NDPK1), EC 2.7.4.6
   ATP + GDP <-> ADP + GTP  (cytosol)
   Genes: k141_101_72 or k141_109_58
   Rhea 27686, 27687; KEGG R00330; MetaNetX MNXR96119

75. Nucleoside-diphosphate kinase (ATP:UDP) (NDPK2), EC 2.7.4.6
   ATP + UDP <-> ADP + UTP  (cytosol)
   Genes: k141_101_72 or k141_109_58
   Rhea 25098, 25099; KEGG R00156; MetaNetX MNXR101935

76. Nucleoside triphosphate pyrophosphorylase (utp) (NTPP8), EC 3.6.1.8, 3.6.1.9
   H2O + UTP -> H+ + Diphosphate + UMP  (cytosol)
   Genes: k141_92_103 or k141_92_25
   Rhea 29395, 29396; KEGG R00662; MetaNetX MNXR102055

77. Ribonucleoside triphosphate reductase  UTP (RNTR4), EC 1.17.4.2
   Reduced thioredoxin + UTP -> DUTP + H2O + Oxidized thioredoxin  (cytosol)
   Genes: k141_101_43 or k141_119_82
   KEGG R02023; MetaNetX MNXR104079

78. Ribonucleoside-triphosphate reductase (UTP) (flavodoxin) (RNTR4c)
   Flavodoxin (reduced) - obsolete + UTP -> DUTP + Flavodoxin (oxidized) - obsolete + H2O  (cytosol)
   Genes: k141_101_43 or (k141_101_43 and k141_102_11)
   MetaNetX MNXR104080

79. Nicotinate-nucleotide adenylyltransferase (NNATr), EC 2.7.7.1, 2.7.7.18
   ATP + H+ + Nicotinate D-ribonucleotide <-> Deamino-NAD+ + Diphosphate  (cytosol)
   Genes: k141_101_31
   Rhea 22860, 22861; KEGG R03005; MetaNetX MNXR101978

80. 5'-nucleotidase (CMP) (NTD4), EC 3.1.3.5, 3.1.3.91
   CMP + H2O -> Cytidine + Phosphate  (cytosol)
   Genes: k141_29_66 or k141_38_27
   Rhea 29367, 29368; KEGG R00511; MetaNetX MNXR102034

81. Cytidine deaminase (CYTD), EC 3.5.4.5
   Cytidine + H2O + H+ -> Ammonium + Uridine  (cytosol)
   Genes: k141_111_94
   Rhea 16069, 16070; KEGG R01878; MetaNetX MNXR97039

82. ATP:cytidine 5'-phosphotransferase (CYTDK1), EC 2.7.1.213, 2.7.1.48
   ATP + Cytidine -> ADP + CMP + H+  (cytosol)
   Genes: k141_111_70 or k141_62_17
   Rhea 24674, 24675; KEGG R00513; MetaNetX MNXR97041

83. Cytidine kinase (GTP) (CYTDK2), EC 2.7.1.213, 2.7.1.48
   Cytidine + GTP -> CMP + GDP + H+  (cytosol)
   Genes: k141_111_70 or k141_62_17
   Rhea 28162, 28163; KEGG R00517; MetaNetX MNXR97042

84. 5'-nucleotidase (AMP) (NTD7), EC 3.1.3.5
   AMP + H2O -> Adenosine + Phosphate  (cytosol)
   Genes: k141_29_66 or k141_38_27
   Rhea 29375, 29376; KEGG R00183; MetaNetX MNXR102037

85. Adenosine deaminase (ADA), EC 3.5.4.4
   Adenosine + H2O + H+ -> Inosine + Ammonium  (cytosol)
   Genes: k141_119_77
   Rhea 24408, 24409; KEGG R01560; MetaNetX MNXR95432

86. Adenosine kinase (ADNK1), EC 2.7.1.20, 2.7.1.74
   Adenosine + ATP -> ADP + AMP + H+  (cytosol)
   Genes: k141_101_72 or k141_17_5
   Rhea 20824, 20825; KEGG R00185; MetaNetX MNXR95456

87. Nucleoside-triphosphatase (GTP) (NTP3), EC 3.6.1.15, 3.6.1.5, 3.6.5.1, 3.6.5.2, 3.6.5.3, 3.6.5.4, 3.6.5.5, 3.6.5.6
   GTP + H2O -> GDP + H+ + Phosphate  (cytosol)
   Genes: k141_119_51 or k141_119_61 or k141_122_113 or k141_29_82 or k141_57_7 or k141_79_45 or (k141_122_113 and k141_122_125 and k141_65_179 and k141_94_68)
   Rhea 19669, 19670; KEGG R00335; MetaNetX MNXR102043

88. Nucleoside triphosphate pyrophosphorylase (gtp) (NTPP2), EC 3.6.1.-, 3.6.1.8, 3.6.1.9
   GTP + H2O -> GMP + H+ + Diphosphate  (cytosol)
   Genes: k141_79_69 or k141_92_103 or (k141_58_6 and k141_58_7)
   Rhea 29391, 29392; KEGG R00426; MetaNetX MNXR102052

89. Nucleoside triphosphate pyrophosphorylase (atp) (NTPP6), EC 3.6.1.8, 3.6.1.9
   ATP + H2O -> AMP + H+ + Diphosphate  (cytosol)
   Genes: k141_92_103
   Rhea 14245, 14246; KEGG R00087; MetaNetX MNXR102054

90. Nucleoside triphosphate tripolyhydrolase (NTPTP2)
   GTP + H2O -> Guanosine + Inorganic triphosphate  (cytosol)
   Genes: k141_62_32
   Rhea 30559, 30560; MetaNetX MNXR102058

91. Pyruvate kinase(2) (PYK2), EC 2.7.1.40
   H+ + Phosphoenolpyruvate + UDP -> Pyruvate + UTP  (cytosol)
   Genes: k141_17_48
   KEGG R00659; MetaNetX MNXR103372

92. Pyruvate kinase(3) (PYK3), EC 2.7.1.40
   GDP + H+ + Phosphoenolpyruvate -> GTP + Pyruvate  (cytosol)
   Genes: k141_17_48
   Rhea 30295, 30296; KEGG R00430; MetaNetX MNXR100460

93. Ribonucleoside-diphosphate reductase (ADP) (RNDR1), EC 1.17.4.1
   ADP + Reduced thioredoxin -> DADP + H2O + Oxidized thioredoxin  (cytosol)
   Genes: k141_111_59 or k141_119_82 or k141_40_153 or k141_58_6 or k141_94_52 or (k141_111_59 and k141_58_6) or (k141_119_82 and k141_58_6) or (k141_40_153 and k141_58_6) or (k141_58_6 and k141_58_7)
   KEGG R02017; MetaNetX MNXR104060

94. Deoxyadenylate kinase (DADK), EC 2.7.4.11, 2.7.4.13, 2.7.4.3
   ATP + DAMP <-> ADP + DADP  (cytosol)
   Genes: k141_101_72
   Rhea 23100, 23101; KEGG R01547; MetaNetX MNXR96117

95. Nucleoside-diphosphate kinase (ATP:dADP) (NDPK8), EC 2.7.4.6
   ATP + DADP <-> ADP + DATP  (cytosol)
   Genes: k141_101_72 or k141_109_58
   Rhea 27674, 27675; KEGG R01137; MetaNetX MNXR101940

96. DATP amine hydrolysis (spontaneous) (DATPHs)
   DATP + H2O + H+ -> DITP(4-) + Ammonium  (cytosol)
   Genes: none (spontaneous)
   MetaNetX MNXR97174

97. Nucleoside-triphosphatase (dITP) (NTP11)
   DITP(4-) + H2O -> DIDP; 2'-deoxyinosine-5'-diphosphate(3-) + H+ + Phosphate  (cytosol)
   Genes: k141_65_179
   Rhea 30859, 30860; MetaNetX MNXR102040

98. Nucleoside triphosphate pyrophosphorylase (ditp) (NTPP10), EC 3.6.1.-, 3.6.1.66
   DITP(4-) + H2O -> DIMP C10H12N4O7P + H+ + Diphosphate  (cytosol)
   Genes: k141_65_179 or k141_92_103
   Rhea 28342, 28343; KEGG R03531; MetaNetX MNXR102050

99. 5'-nucleotidase (dIMP) (NTD12)
   DIMP C10H12N4O7P + H2O -> Deoxyinosine + Phosphate  (cytosol)
   Genes: k141_29_66
   Rhea 29383, 29384; MetaNetX MNXR102031

100. Nucleoside triphosphate pyrophosphorylase (datp) (NTPP5), EC 3.6.1.19, 3.6.1.9
   DATP + H2O -> DAMP + H+ + Diphosphate  (cytosol)
   Genes: k141_92_103
   Rhea 28334, 28335; MetaNetX MNXR97173

101. 5'-nucleotidase (dAMP) (NTD6), EC 3.1.3.5, 3.1.3.89
   DAMP + H2O -> Deoxyadenosine + Phosphate  (cytosol)
   Genes: k141_29_66 or k141_38_27
   Rhea 29371, 29372; KEGG R02088; MetaNetX MNXR102036

102. Deoxyadenosine deaminase (DADA), EC 3.5.4.4
   Deoxyadenosine + H2O + H+ -> Deoxyinosine + Ammonium  (cytosol)
   Genes: k141_119_77
   Rhea 28190, 28191; KEGG R02556; MetaNetX MNXR97076

103. Ribonucleoside-diphosphate reductase (ADP) (glutaredoxin) (RNDR1b)
   ADP + Glutaredoxin (reduced) -> DADP + Glutaredoxin (oxidized) + H2O  (cytosol)
   Genes: k141_58_6
   MetaNetX MNXR104061

104. Ribonucleoside-diphosphate reductase (GDP) (RNDR2), EC 1.17.4.1
   GDP + Reduced thioredoxin -> DGDP + H2O + Oxidized thioredoxin  (cytosol)
   Genes: k141_111_59 or k141_119_82 or k141_40_153 or k141_58_6 or k141_94_52 or (k141_111_59 and k141_58_6) or (k141_119_82 and k141_58_6) or (k141_40_153 and k141_58_6) or (k141_58_6 and k141_58_7)
   KEGG R02019; MetaNetX MNXR104062

105. Deoxyguanylate kinase (dGMP:ATP) (DGK1), EC 2.7.4.12, 2.7.4.13, 2.7.4.8
   ATP + DGMP <-> ADP + DGDP  (cytosol)
   Genes: k141_101_33
   Rhea 12697, 12698; KEGG R02090; MetaNetX MNXR97320

106. Nucleoside-diphosphate kinase (ATP:dGDP) (NDPK5), EC 2.7.4.6
   ATP + DGDP <-> ADP + DGTP  (cytosol)
   Genes: k141_101_72 or k141_109_58
   Rhea 27690, 27691; KEGG R01857; MetaNetX MNXR96118

107. Nucleoside triphosphate pyrophosphorylase (dgtp) (NTPP1), EC 3.6.1.-, 3.6.1.19, 3.6.1.9
   DGTP + H2O -> DGMP + H+ + Diphosphate  (cytosol)
   Genes: k141_79_69 or k141_92_103
   Rhea 28362, 28363; KEGG R01855; MetaNetX MNXR102049

108. 5'-nucleotidase (dGMP) (NTD8), EC 3.1.3.5, 3.1.3.89
   DGMP + H2O -> Deoxyguanosine + Phosphate  (cytosol)
   Genes: k141_29_66 or k141_38_27
   Rhea 29379, 29380; KEGG R01968; MetaNetX MNXR102038

109. Nucleoside triphosphate tripolyhydrolase (NTPTP1), EC 3.1.5.1
   DGTP + H2O -> Deoxyguanosine + Inorganic triphosphate  (cytosol)
   Genes: k141_62_32
   Rhea 15193, 15194; KEGG R01856; MetaNetX MNXR102057

110. Ribonucleoside-diphosphate reductase (GDP) (glutaredoxin) (RNDR2b)
   GDP + Glutaredoxin (reduced) -> DGDP + Glutaredoxin (oxidized) + H2O  (cytosol)
   Genes: k141_58_6
   MetaNetX MNXR104063

111. Ribonucleoside-diphosphate reductase (UDP) (RNDR4), EC 1.17.4.1
   Reduced thioredoxin + UDP -> DUDP + H2O + Oxidized thioredoxin  (cytosol)
   Genes: k141_111_59 or k141_119_82 or k141_40_153 or k141_58_6 or k141_94_52 or (k141_111_59 and k141_58_6) or (k141_119_82 and k141_58_6) or (k141_40_153 and k141_58_6) or (k141_58_6 and k141_58_7)
   KEGG R02018; MetaNetX MNXR104066

112. Ribonucleoside-diphosphate reductase (UDP) (glutaredoxin) (RNDR4b)
   Glutaredoxin (reduced) + UDP -> DUDP + Glutaredoxin (oxidized) + H2O  (cytosol)
   Genes: k141_58_6
   MetaNetX MNXR104067

113. Ribonucleoside triphosphate reductase  ATP (RNTR1), EC 1.17.4.2
   ATP + Reduced thioredoxin -> DATP + H2O + Oxidized thioredoxin  (cytosol)
   Genes: k141_101_43 or k141_119_82
   KEGG R02014; MetaNetX MNXR104070

114. Ribonucleoside-triphosphate reductase (ATP) (flavodoxin) (RNTR1c)
   ATP + Flavodoxin (reduced) - obsolete -> DATP + Flavodoxin (oxidized) - obsolete + H2O  (cytosol)
   Genes: k141_101_43 or (k141_101_43 and k141_102_11)
   MetaNetX MNXR104071

115. Ribonucleoside triphosphate reductase  GTP (RNTR2), EC 1.17.4.2
   GTP + Reduced thioredoxin -> DGTP + H2O + Oxidized thioredoxin  (cytosol)
   Genes: k141_101_43 or k141_119_82
   KEGG R02020; MetaNetX MNXR104073

116. Ribonucleoside-triphosphate reductase (GTP) (flavodoxin) (RNTR2c)
   Flavodoxin (reduced) - obsolete + GTP -> DGTP + Flavodoxin (oxidized) - obsolete + H2O  (cytosol)
   Genes: k141_101_43 or (k141_101_43 and k141_102_11)
   MetaNetX MNXR104074